One subsystem of SRR9274990.asm1 (Gibbons-Lab/2021_microbiome_course_data), a genome-scale metabolic model of an organism or community that the file does not name: 12 reactions and 15 genes.
The model file names no subsystems; reactions are grouped by the subsystem or pathway that their identifiers have in BiGG, VMH, KEGG or MetaCyc, so a group may be only a fragment of its pathway.

reaction | equation | compartment | EC | gene rule | PMID
L-arginine transport via ABC system | L-Arginine [extracellular space] + ATP [cytosol] + H2O [cytosol] -> ADP [cytosol] + L-Arginine [cytosol] + H+ [cytosol] + Phosphate [cytosol] | several | 3.6.3.21 | k141_12_32 or k141_30_24 or k141_46_82 or k141_56_3 or (k141_46_82 and k141_56_4) or (k141_46_82 and k141_46_83 and k141_56_4) | -
L-asparagine transport via ABC system | L-Asparagine [extracellular space] + ATP [cytosol] + H2O [cytosol] -> ADP [cytosol] + L-Asparagine [cytosol] + H+ [cytosol] + Phosphate [cytosol] | several | - | k141_12_32 or k141_30_24 or k141_46_82 or k141_56_3 | -
Glycine transport via ABC system | ATP [cytosol] + Glycine [extracellular space] + H2O [cytosol] -> ADP [cytosol] + Glycine [cytosol] + H+ [cytosol] + Phosphate [cytosol] | several | - | k141_12_32 or k141_30_24 or k141_46_82 or k141_56_3 | -
L-lysine transport via ABC system | ATP [cytosol] + H2O [cytosol] + L-Lysine [extracellular space] -> ADP [cytosol] + H+ [cytosol] + L-Lysine [cytosol] + Phosphate [cytosol] | several | 3.6.3.21 | k141_12_32 or k141_12_35 or k141_30_24 or k141_46_82 or k141_56_3 | -
NAabc | ATP [cytosol] + H2O [cytosol] + Sodium [extracellular space] -> ADP [cytosol] + H+ [cytosol] + Sodium [cytosol] + Phosphate [cytosol] | several | - | k141_24_54 or k141_36_70 | -
NO3abc | ATP [cytosol] + H2O [cytosol] + Nitrate [extracellular space] -> ADP [cytosol] + H+ [cytosol] + Nitrate [cytosol] + Phosphate [cytosol] | several | - | k141_12_59 | -
PHEabc | ATP [cytosol] + H2O [cytosol] + L-Phenylalanine [extracellular space] -> ADP [cytosol] + H+ [cytosol] + L-Phenylalanine [cytosol] + Phosphate [cytosol] | several | - | k141_12_32 or k141_30_24 or k141_46_82 or k141_56_3 | -
Raffinose transport via ABC system (import) | ATP [cytosol] + H2O [cytosol] + Raffinose [extracellular space] -> ADP [cytosol] + H+ [cytosol] + Phosphate [cytosol] + Raffinose [cytosol] | several | - | k141_11_65 | -
L-serine transport via ABC system | ATP [cytosol] + H2O [cytosol] + L-Serine [extracellular space] -> ADP [cytosol] + H+ [cytosol] + Phosphate [cytosol] + L-Serine [cytosol] | several | - | k141_12_32 or k141_30_24 or k141_46_82 or k141_56_3 | -
L-threonine transport via ABC system | ATP [cytosol] + H2O [cytosol] + L-Threonine [extracellular space] -> ADP [cytosol] + H+ [cytosol] + Phosphate [cytosol] + L-Threonine [cytosol] | several | - | k141_12_32 or k141_30_24 or k141_46_82 or k141_56_3 or (k141_31_44 and k141_31_45 and k141_31_46 and k141_31_47) | -
TRPabc | ATP [cytosol] + H2O [cytosol] + L-Tryptophan [extracellular space] -> ADP [cytosol] + H+ [cytosol] + Phosphate [cytosol] + L-Tryptophan [cytosol] | several | - | k141_12_32 or k141_30_24 or k141_46_82 or k141_56_3 | -
TYRabc | ATP [cytosol] + H2O [cytosol] + L-Tyrosine [extracellular space] -> ADP [cytosol] + H+ [cytosol] + Phosphate [cytosol] + L-Tyrosine [cytosol] | several | - | k141_12_32 or k141_30_24 or k141_46_82 or k141_56_3 | -

Subsystem: ATP-driven transport